Cardiolipin Biosynthesis CL(12:0/a-15:0/i-18:0/i-24:0) (SMP0192347)

Organism: Homo sapiens
Category: Metabolite Pathway / Metabolic

Reactions among these elements:
1. Dihydroxyacetone phosphate + NADH => Glycerol 3-phosphate + NAD; enzyme: Glycerol-3-phosphate dehydrogenase [NAD(+)], cytoplasmic (GPD1)
2. Lauroyl-CoA + Glycerol 3-phosphate => Coenzyme A + LysoPA(12:0/0:0); enzyme: Glycerol-3-phosphate acyltransferase (GPAM), glycerol-3-phosphate acyltransferase

Proteins:
Glycerol-3-phosphate dehydrogenase [NAD(+)], cytoplasmic (GPD1, P21695); 1-Acyl-sn-glycerol-3-phosphate acyltransferase epsilon (AGPAT5, Q9NUQ2); Phosphatidate cytidylyltransferase 2 (CDS2, O95674); CDP-diacylglycerol--glycerol-3-phosphate 3-phosphatidyltransferase, mitochondrial (PGS1, Q32NB8); Phosphatidylglycerophosphatase and protein-tyrosine phosphatase 1 (PTPMT1, Q8WUK0); Cardiolipin synthase (CRLS1, Q9UJA2); Glycerol-3-phosphate acyltransferase

Genes in the diagram:
GPAM

Metabolites:
Anteisopentadecanoyl-CoA; CDP-DG(i-18:0/i-24:0); Coenzyme A; Cytidine monophosphate; Cytidine triphosphate; Dihydroxyacetone phosphate; Glycerol 3-phosphate; Hydrogen Ion; Lauroyl-CoA; LysoPA(12:0/0:0); NAD; NADH; PG(16:0/16:0); Phosphate; Pyrophosphate; Water

Description:
Cardiolipin (CL) is an important component of the inner mitochondrial membrane where it constitutes about 20% of the total lipid composition. It is essential for the optimal function of numerous enzymes that are involved in mitochondrial energy metabolism (Wikipedia). Cardiolipin biosynthesis occurs mainly in the mitochondria, but there also exists an alternative synthesis route for CDP-diacylglycerol that takes place in the endoplasmic reticulum. This second route may supplement this pathway. All membrane-localized enzymes are coloured dark green in the image. First, dihydroxyacetone phosphate (or glycerone phosphate) from glycolysis is used by the cytosolic enzyme glycerol-3-phosphate dehydrogenase [NAD(+)] to synthesize sn-glycerol 3-phosphate. Second, the mitochondrial outer membrane enzyme glycerol-3-phosphate acyltransferase esterifies an acyl-group to the sn-1 position of sn-glycerol 3-phosphate to form 1-acyl-sn-glycerol 3-phosphate (lysophosphatidic acid or LPA). Third, the enzyme 1-acyl-sn-glycerol-3-phosphate acyltransferase converts LPA into phosphatidic acid (PA or 1,2-diacyl-sn-glycerol 3-phosphate) by esterifying an acyl-group to the sn-2 position of the glycerol backbone. PA is then transferred to the inner mitochondrial membrane to continue cardiolipin synthesis. Fourth, magnesium-dependent phosphatidate cytidylyltransferase catalyzes the conversion of PA into CDP-diacylglycerol. Fifth, CDP-diacylglycerol--glycerol-3-phosphate 3-phosphatidyltransferase synthesizes phosphatidylglycerophosphate (PGP). Sixth, phosphatidylglycerophosphatase and protein-tyrosine phosphatase dephosphorylates PGP to form phosphatidylglycerol (PG). Last, cardiolipin synthase catalyzes the synthesis of cardiolipin by transferring a phosphatidyl group from a second CDP-diacylglycerol to PG. It requires a divalent metal cation cofactor.

References:
PMID 16678169, PMID 21173190, PMID 22409430, PMID 16460752, PMID 24549054, PMID 7772607, PMID 14702039, PMID 17974005